bin_196 (David-Lee86/min-com-choc): tetrahydrofolate biosynthesis
Organism: an organism or community that the file does not name
3 reactions and 6 genes.

1. 2-Amino-4-hydroxy-6-hydroxymethyl-7,8-dihydropteridine-
   (7,8-dihydropterin-6-yl)methyl diphosphate + 4-aminobenzoate => 7,8-dihydropteroate + diphosphate  (cytosol)
   Genes: (bin_196_contig36_4827_5057_-) or (bin_196_contig36_4270_4707_-)

2. 7,8-dihydropteroate:L-glutamate ligase (ADP-forming)
   L-glutamate + 7,8-dihydropteroate + ATP => H+ + 7,8-dihydrofolate monoglutamate + phosphate + ADP  (cytosol)
   Genes: (bin_196_contig72_13230_13694_-) or (bin_196_contig72_13726_14403_-)

3. 5,6,7,8-Tetrahydrofolate:NADP+ oxidoreductase
   a 7,8-dihydrofolate + NADPH + H+ => a tetrahydrofolate + NADP+  (cytosol)
   Genes: (bin_196_contig17_47375_47509_+) or (bin_196_contig17_47029_47232_+)

Genes: bin_196_contig36_4827_5057_-, bin_196_contig36_4270_4707_-, bin_196_contig17_47375_47509_+, bin_196_contig17_47029_47232_+, bin_196_contig72_13230_13694_-, bin_196_contig72_13726_14403_-